Biosynthesis of cofactors - Aureimonas sp. AU20 (part 2 of 2)
KEGG pathway aua01240
Organism: Aureimonas sp. AU20 (Prokaryotes > Bacteria > Alphaproteobacteria > Aureimonas)
Derived from the reference map by orthology, which does not show that the pathway is active here.

## Pimeloyl-ACP biosynthesis, BioC-BioH pathway, malonyl-ACP => pimeloyl-ACP (module M00572, partly present)
Step 4: 3-Hydroxyglutaryl-[acp] methyl ester => Enoylglutaryl-[acp] methyl ester. 3-Hydroxyglutaryl-[acp] methyl ester <=> Enoylglutaryl-[acp] methyl ester + H2O (R10117, EC 4.2.1.59). Catalysed by 3-hydroxyacyl-[acyl-carrier-protein] dehydratase: M673_11160.
Step 5: Enoylglutaryl-[acp] methyl ester => Glutaryl-[acp] methyl ester. Enoylglutaryl-[acp] methyl ester + NADPH + H+ <=> Glutaryl-[acp] methyl ester + NADP+ (R10118, EC 1.3.1.10). Catalysed by enoyl-[acyl-carrier protein] reductase I: M673_00060, M673_09640.
Step 6: Glutaryl-[acp] methyl ester => 3-Ketopimeloyl-[acp] methyl ester. Glutaryl-[acp] methyl ester + Malonyl-[acyl-carrier protein] <=> 3-Ketopimeloyl-[acp] methyl ester + CO2 + Acyl-carrier protein (R10119, EC 2.3.1.179, 2.3.1.41). Catalysed by 3-oxoacyl-[acyl-carrier-protein] synthase I: M673_00055; 3-oxoacyl-[acyl-carrier-protein] synthase II: M673_13055, M673_14140, M673_14145.
Step 7: 3-Ketopimeloyl-[acp] methyl ester => 3-Hydroxypimeloyl-[acp] methyl ester. 3-Ketopimeloyl-[acp] methyl ester + NADPH + H+ <=> 3-Hydroxypimeloyl-[acp] methyl ester + NADP+ (R10120, EC 1.1.1.100). Catalysed by 3-oxoacyl-[acyl-carrier protein] reductase: M673_00830, M673_04110, M673_06415, M673_13065, M673_22095.
Step 8: 3-Hydroxypimeloyl-[acp] methyl ester => Enoylpimeloyl-[acp] methyl ester. 3-Hydroxypimeloyl-[acp] methyl ester <=> Enoylpimeloyl-[acp] methyl ester + H2O (R10121, EC 4.2.1.59). Catalysed by 3-hydroxyacyl-[acyl-carrier-protein] dehydratase: M673_11160.
Step 9: Enoylpimeloyl-[acp] methyl ester => Pimeloyl-[acyl-carrier protein] methyl ester. Enoylpimeloyl-[acp] methyl ester + NADPH + H+ <=> Pimeloyl-[acyl-carrier protein] methyl ester + NADP+ (R10122, EC 1.3.1.10). Catalysed by enoyl-[acyl-carrier protein] reductase I: M673_00060, M673_09640.
Step 10: Pimeloyl-[acyl-carrier protein] methyl ester => Pimeloyl-[acyl-carrier protein]. Reaction R09725. No gene is listed for this step.

## De novo pyrimidine biosynthesis, glutamine (+ PRPP) => UMP (module M00051, partly present)
Step 1: L-Glutamine => Carbamoyl phosphate. 2 ATP + L-Glutamine + HCO3- + H2O <=> 2 ADP + Orthophosphate + L-Glutamate + Carbamoyl phosphate (R00575, EC 6.3.5.5). Catalysed by carbamoyl-phosphate synthase large subunit: M673_08690; carbamoyl-phosphate synthase small subunit: M673_08710.
Step 2: Carbamoyl phosphate => N-Carbamoyl-L-aspartate. Carbamoyl phosphate + L-Aspartate <=> Orthophosphate + N-Carbamoyl-L-aspartate (R01397, EC 2.1.3.2). Catalysed by aspartate carbamoyltransferase catalytic subunit: pyrB (M673_11640).
Step 3: N-Carbamoyl-L-aspartate => (S)-Dihydroorotate. (S)-Dihydroorotate + H2O <=> N-Carbamoyl-L-aspartate (R01993, EC 3.5.2.3). Catalysed by dihydroorotase: M673_00885, M673_11645, M673_13300, M673_22510.
Step 4: (S)-Dihydroorotate => Orotate. (S)-Dihydroorotate + Quinone <=> Orotate + Hydroquinone (R01868, EC 1.3.5.2). Catalysed by dihydroorotate dehydrogenase: M673_09045.
Step 5: Orotate + 5-Phospho-alpha-D-ribose 1-diphosphate => Orotidine 5'-phosphate. Orotidine 5'-phosphate + Diphosphate <=> Orotate + 5-Phospho-alpha-D-ribose 1-diphosphate (R01870, EC 2.4.2.10). Catalysed by orotate phosphoribosyltransferase: M673_13350.
Step 6: Orotidine 5'-phosphate => UMP. Orotidine 5'-phosphate <=> UMP + CO2 (R00965, EC 4.1.1.23). Catalysed by orotidine-5'-phosphate decarboxylase: M673_00190.

## Ubiquinone biosynthesis, prokaryotes, chorismate (+ polyprenyl-PP) => ubiquinol (module M00117, partly present)
Step 1: Chorismate <=> 4-Hydroxybenzoate. Reaction R01302. No gene is listed for this step.
Step 2: 4-Hydroxybenzoate + all-trans-Polyprenyl diphosphate => 4-Hydroxy-3-polyprenylbenzoate. all-trans-Polyprenyl diphosphate + 4-Hydroxybenzoate <=> 4-Hydroxy-3-polyprenylbenzoate + Diphosphate (R05000, EC 2.5.1.39). Catalysed by 4-hydroxybenzoate polyprenyltransferase: M673_09555.
Step 3: 4-Hydroxy-3-polyprenylbenzoate => 2-Polyprenylphenol. Reaction R04985. No gene is listed for this step.
Step 4: 2-Polyprenylphenol => 2-Polyprenyl-6-hydroxyphenol. Reaction R08768. No gene is listed for this step.
Step 5: 2-Polyprenyl-6-hydroxyphenol => 2-Polyprenyl-6-methoxyphenol. 2-Polyprenyl-6-hydroxyphenol + S-Adenosyl-L-methionine <=> 2-Polyprenyl-6-methoxyphenol + S-Adenosyl-L-homocysteine (R08769, EC 2.1.1.222). Catalysed by 2-polyprenyl-6-hydroxyphenyl methylase / 3-demethylubiquinone-9 3-methyltransferase: M673_16485.
Step 6: 2-Polyprenyl-6-methoxyphenol => 2-Methoxy-6-all-trans-polyprenyl-1,4-benzoquinol. 2-Polyprenyl-6-methoxyphenol + Oxygen <=> 2-Methoxy-6-all-trans-polyprenyl-1,4-benzoquinol + H2O (R12658, EC 1.14.13.-). Catalysed by 2-octaprenyl-6-methoxyphenol hydroxylase: M673_03170, M673_10975.
Step 7: 2-Methoxy-6-all-trans-polyprenyl-1,4-benzoquinol => 5-Methoxy-2-methyl-3-(all-trans-polyprenyl)benzene-1,4-diol. S-Adenosyl-L-methionine + 2-Methoxy-6-all-trans-polyprenyl-1,4-benzoquinol <=> S-Adenosyl-L-homocysteine + 5-Methoxy-2-methyl-3-(all-trans-polyprenyl)benzene-1,4-diol (R09737, EC 2.1.1.201). Catalysed by demethylmenaquinone methyltransferase / 2-methoxy-6-polyprenyl-1,4-benzoquinol methylase: M673_00460.
Step 8: 5-Methoxy-2-methyl-3-(all-trans-polyprenyl)benzene-1,4-diol => 3-Demethylubiquinol. Reaction R12067. No gene is listed for this step.
Step 9: 3-Demethylubiquinol => Ubiquinol. S-Adenosyl-L-methionine + 3-Demethylubiquinol <=> S-Adenosyl-L-homocysteine + Ubiquinol (R12657, EC 2.1.1.64). Catalysed by 2-polyprenyl-6-hydroxyphenyl methylase / 3-demethylubiquinone-9 3-methyltransferase: M673_16485.

## Pyridoxal phosphate biosynthesis, erythrose-4P => pyridoxal-P (module M00124, partly present)
Step 1: D-Erythrose 4-phosphate <=> 4-Phospho-D-erythronate. Reaction R01825. No gene is listed for this step.
Step 2: 4-Phospho-D-erythronate <=> 2-Oxo-3-hydroxy-4-phosphobutanoate. Reaction R04210. No gene is listed for this step.
Step 3: 2-Oxo-3-hydroxy-4-phosphobutanoate <=> O-Phospho-4-hydroxy-L-threonine. O-Phospho-4-hydroxy-L-threonine + 2-Oxoglutarate <=> 2-Oxo-3-hydroxy-4-phosphobutanoate + L-Glutamate (R05085, EC 2.6.1.52). Catalysed by phosphoserine aminotransferase: M673_14970.
Step 4: O-Phospho-4-hydroxy-L-threonine => 2-Amino-3-oxo-4-phosphonooxybutyrate. O-Phospho-4-hydroxy-L-threonine + NAD+ <=> 2-Amino-3-oxo-4-phosphonooxybutyrate + NADH + H+ (R05681, EC 1.1.1.262). Catalysed by 4-hydroxythreonine-4-phosphate dehydrogenase: M673_06950, M673_13030.
Step 5: 2-Amino-3-oxo-4-phosphonooxybutyrate => 3-Amino-2-oxopropyl phosphate. 2-Amino-3-oxo-4-phosphonooxybutyrate <=> 3-Amino-2-oxopropyl phosphate + CO2 (R07406, EC 1.1.1.262). Catalysed by 4-hydroxythreonine-4-phosphate dehydrogenase: M673_06950, M673_13030.
Step 6: 3-Amino-2-oxopropyl phosphate => Pyridoxine phosphate. 3-Amino-2-oxopropyl phosphate + 1-Deoxy-D-xylulose 5-phosphate <=> Pyridoxine phosphate + Orthophosphate + 2 H2O (R05838, EC 2.6.99.2). Catalysed by pyridoxine 5-phosphate synthase: M673_08815.
Step 7: Pyridoxine phosphate => Pyridoxal phosphate. Pyridoxine phosphate + Oxygen <=> Hydrogen peroxide + Pyridoxal phosphate (R00278, EC 1.4.3.5). Catalysed by pyridoxamine 5'-phosphate oxidase: M673_09655, M673_10760.

## Thiamine biosynthesis, prokaryotes, AIR (+ DXP/glycine) => TMP/TPP (module M00895, partly present)
Step 1: Sulfur-carrier protein => Adenylyl-[sulfur-carrier protein]. Reaction R07459. No gene is listed for this step.
Step 2: Adenylyl-[sulfur-carrier protein] => Thiocarboxy-[sulfur-carrier protein]. Reaction R07461. No gene is listed for this step.
Step 3: New starting compound: Glycine => Iminoglycine. Glycine + Oxygen <=> Iminoglycine + Hydrogen peroxide (R07463, EC 1.4.3.19). Catalysed by glycine oxidase: M673_09410.
Step 4: 1-Deoxy-D-xylulose 5-phosphate + Iminoglycine + Thiocarboxy-[sulfur-carrier protein] => 2-[(2R,5Z)-2-Carboxy-4-methylthiazol-5(2H)-ylidene]ethyl phosphate. 1-Deoxy-D-xylulose 5-phosphate + Iminoglycine + Thiocarboxy-[sulfur-carrier protein] <=> 2-[(2R,5Z)-2-Carboxy-4-methylthiazol-5(2H)-ylidene]ethyl phosphate + Sulfur-carrier protein + 2 H2O (R10247, EC 2.8.1.10). Catalysed by thiazole synthase: M673_09420.
Step 5: 2-[(2R,5Z)-2-Carboxy-4-methylthiazol-5(2H)-ylidene]ethyl phosphate => 2-(2-Carboxy-4-methylthiazol-5-yl)ethyl phosphate. Reaction R09977. No gene is listed for this step.
Step 6: New starting compound: Aminoimidazole ribotide => 4-Amino-2-methyl-5-(phosphooxymethyl)pyrimidine. Aminoimidazole ribotide + S-Adenosyl-L-methionine <=> 4-Amino-2-methyl-5-(phosphooxymethyl)pyrimidine + 5'-Deoxyadenosine + L-Methionine + Formate + CO (R03472, EC 4.1.99.17). Catalysed by phosphomethylpyrimidine synthase: M673_03120.
Step 7: 4-Amino-2-methyl-5-(phosphooxymethyl)pyrimidine => 4-Amino-5-hydroxymethyl-2-methylpyrimidine diphosphate. ATP + 4-Amino-2-methyl-5-(phosphooxymethyl)pyrimidine <=> ADP + 4-Amino-5-hydroxymethyl-2-methylpyrimidine diphosphate (R04509, EC 2.7.4.7). Catalysed by hydroxymethylpyrimidine/phosphomethylpyrimidine kinase: M673_00710.
Step 8: 4-Amino-5-hydroxymethyl-2-methylpyrimidine diphosphate + 2-(2-Carboxy-4-methylthiazol-5-yl)ethyl phosphate => Thiamin monophosphate. 4-Amino-5-hydroxymethyl-2-methylpyrimidine diphosphate + 2-(2-Carboxy-4-methylthiazol-5-yl)ethyl phosphate <=> Thiamin monophosphate + Diphosphate + CO2 (R10712, EC 2.5.1.3). Catalysed by thiamine-phosphate pyrophosphorylase: M673_09425, M673_16045.
Step 9: Thiamin monophosphate => Thiamin diphosphate. Reaction R00617. No gene is listed for this step.

## Further reactions
  Demethylmenaquinol => Menaquinol. Demethylmenaquinol + S-Adenosyl-L-methionine <=> Menaquinol + S-Adenosyl-L-homocysteine (R09736, EC 2.1.1.163). Catalysed by demethylmenaquinone methyltransferase / 2-methoxy-6-polyprenyl-1,4-benzoquinol methylase: M673_00460.
  Coproporphyrin III => Fe-coproporphyrin III. Fe-coproporphyrin III + 2 H+ <=> Coproporphyrin III + Fe2+ (R11329, EC 4.99.1.9). Catalysed by protoporphyrin/coproporphyrin ferrochelatase: hemH.
  L-Formylkynurenine => L-Kynurenine. L-Formylkynurenine + H2O <=> Formate + L-Kynurenine (R01959, EC 3.5.1.9). Catalysed by arylformamidase: M673_05280.
  3-Hydroxy-L-kynurenine => 3-Hydroxyanthranilate. 3-Hydroxy-L-kynurenine + H2O <=> 3-Hydroxyanthranilate + L-Alanine (R02668, EC 3.7.1.3). Catalysed by kynureninase: M673_05290.
  Nicotinate D-ribonucleotide => Deamino-NAD+. ATP + Nicotinate D-ribonucleotide <=> Diphosphate + Deamino-NAD+ (R03005, EC 2.7.7.18). Catalysed by nicotinate-nucleotide adenylyltransferase: M673_01315.
  Deamino-NAD+ => NAD+. ATP + Deamino-NAD+ + L-Glutamine + H2O <=> AMP + Diphosphate + NAD+ + L-Glutamate (R00257, EC 6.3.5.1). Catalysed by NAD+ synthase (glutamine-hydrolysing): nadE (M673_10915).
  Glycine => 5-Aminolevulinate. Succinyl-CoA + Glycine <=> 5-Aminolevulinate + CoA + CO2 (R00830, EC 2.3.1.37). Catalysed by 5-aminolevulinate synthase: M673_09075.
  Sirohydrochlorin => Siroheme. Siroheme + 2 H+ <=> Fe2+ + Sirohydrochlorin (R02864, EC 4.99.1.4). Catalysed by uroporphyrin-III C-methyltransferase / precorrin-2 dehydrogenase / sirohydrochlorin ferrochelatase: M673_00565.
  6-(Hydroxymethyl)-7,8-dihydropterin => Dihydropteroate. 6-(Hydroxymethyl)-7,8-dihydropterin + 4-Aminobenzoate <=> Dihydropteroate + H2O (R03066, EC 2.5.1.15). Catalysed by dihydropteroate synthase: M673_10350.
  6-Hydroxymethyl-7,8-dihydropterin diphosphate => Dihydropteroate. 6-Hydroxymethyl-7,8-dihydropterin diphosphate + 4-Aminobenzoate <=> Diphosphate + Dihydropteroate (R03067, EC 2.5.1.15). Catalysed by dihydropteroate synthase: M673_10350.
  Dihydropteroate => Dihydrofolate. ATP + Dihydropteroate + L-Glutamate <=> ADP + Orthophosphate + Dihydrofolate (R02237, EC 6.3.2.12, 6.3.2.17). Catalysed by dihydrofolate synthase / folylpolyglutamate synthase: M673_00130.
  Dihydrofolate <=> Tetrahydrofolate. Tetrahydrofolate + NAD+ <=> Dihydrofolate + NADH + H+ (R00936, EC 1.5.1.3). Catalysed by dihydrofolate reductase: M673_14305.
  Dihydrofolate <=> Tetrahydrofolate. Tetrahydrofolate + NADP+ <=> Dihydrofolate + NADPH + H+ (R00939, EC 1.5.1.3). Catalysed by dihydrofolate reductase: M673_14305.
  D-Glucose 1-phosphate => UDP-glucose. UTP + D-Glucose 1-phosphate <=> Diphosphate + UDP-glucose (R00289, EC 2.7.7.9). Catalysed by UTP--glucose-1-phosphate uridylyltransferase: M673_07750.
  UDP-glucose => UDP-glucuronate. UDP-glucose + H2O + 2 NAD+ <=> UDP-glucuronate + 2 NADH + 2 H+ (R00286, EC 1.1.1.22). Catalysed by UDPglucose 6-dehydrogenase: M673_00695, M673_05820, M673_17405.
  L-Gulonate => L-Gulono-1,4-lactone. L-Gulono-1,4-lactone + H2O <=> L-Gulonate (R02933, EC 3.1.1.17). Catalysed by gluconolactonase: M673_08940, M673_17745, M673_20615.
  Thiamin monophosphate => Thiamine. Thiamin monophosphate + H2O <=> Thiamine + Orthophosphate (R02135, EC 3.1.3.1). Catalysed by alkaline phosphatase: M673_00355.
  Thiamine => Thiamin diphosphate. ATP + Thiamine <=> AMP + Thiamin diphosphate (R00619, EC 2.7.6.2). Catalysed by thiamine pyrophosphokinase: M673_05650.
  Dethiobiotin => Biotin. Dethiobiotin + Sulfur donor + 2 S-Adenosyl-L-methionine + 2 e- + 2 H+ <=> Biotin + 2 L-Methionine + 2 5'-Deoxyadenosine (R01078, EC 2.8.1.6). Catalysed by biotin synthase: M673_03315.
  [5-(Aminomethyl)furan-3-yl]methyl phosphate => [5-(Aminomethyl)furan-3-yl]methyl diphosphate. [5-(Aminomethyl)furan-3-yl]methyl phosphate + ATP <=> [5-(Aminomethyl)furan-3-yl]methyl diphosphate + ADP (R11039, EC 2.7.4.31). Catalysed by 5-(aminomethyl)-3-furanmethanol phosphate kinase: M673_05300.
  L-Valine <=> 3-Methyl-2-oxobutanoic acid. L-Valine + 2-Oxoglutarate <=> 3-Methyl-2-oxobutanoic acid + L-Glutamate (R01214, EC 2.6.1.42). Catalysed by branched-chain amino acid aminotransferase: M673_08055, M673_08540.
  3-Aminopropanal => beta-Alanine. 3-Aminopropanal + NAD+ + H2O <=> beta-Alanine + NADH + H+ (R00904, EC 1.2.1.3). Catalysed by aldehyde dehydrogenase (NAD+): M673_04135, M673_06745, M673_08015.
  7,8-Dihydroneopterin 3'-triphosphate => 7,8-Dihydroneopterin. 7,8-Dihydroneopterin 3'-triphosphate + 3 H2O <=> 7,8-Dihydroneopterin + 3 Orthophosphate (R04620, EC 3.1.3.1). Catalysed by alkaline phosphatase: M673_00355.
  Chorismate => 4-Amino-4-deoxychorismate. Chorismate + L-Glutamine <=> 4-Amino-4-deoxychorismate + L-Glutamate (R01716, EC 2.6.1.85). Catalysed by para-aminobenzoate synthetase component II: M673_04885; para-aminobenzoate synthetase component I: M673_04890.
  Phylloquinone => Phylloquinol. Phylloquinone + NADH + H+ <=> Phylloquinol + NAD+ (R03816, EC 1.6.5.2). Catalysed by NAD(P)H dehydrogenase (quinone): M673_04260, M673_23350; NAD(P)H dehydrogenase (quinone): M673_12070; NAD(P)H dehydrogenase (quinone): M673_07080.
  Heme => Heme O. Heme + H2O + trans,trans-Farnesyl diphosphate <=> Heme O + Diphosphate (R07411, EC 2.5.1.141). Catalysed by heme o synthase: M673_09680.
  Heme O => Heme A. Heme O + H2O + 2 Acceptor <=> Heme A + 2 Reduced acceptor (R07412, EC 1.17.99.9). Catalysed by heme a synthase: M673_13910.
  GTP => 7,8-Dihydroneopterin 3'-triphosphate. GTP + H2O <=> 7,8-Dihydroneopterin 3'-triphosphate + Formate (R00424, EC 3.5.4.16). Catalysed by GTP cyclohydrolase IA: M673_10860.
  7,8-Dihydroneopterin 3'-triphosphate => 6-Pyruvoyltetrahydropterin. 7,8-Dihydroneopterin 3'-triphosphate <=> 6-Pyruvoyltetrahydropterin + Triphosphate (R04286, EC 4.2.3.12). Catalysed by 6-pyruvoyltetrahydropterin/6-carboxytetrahydropterin synthase: M673_19300.
  4-Methyl-5-(2-phosphooxyethyl)thiazole + 4-Amino-5-hydroxymethyl-2-methylpyrimidine diphosphate => Thiamin monophosphate. 4-Amino-5-hydroxymethyl-2-methylpyrimidine diphosphate + 4-Methyl-5-(2-phosphooxyethyl)thiazole <=> Diphosphate + Thiamin monophosphate (R03223, EC 2.5.1.3). Catalysed by thiamine-phosphate pyrophosphorylase: M673_09425, M673_16045.
  Menaquinone => Menaquinol. Menaquinone + H+ + NADH <=> Menaquinol + NAD+ (R02964, EC 1.6.5.2). Catalysed by NAD(P)H dehydrogenase (quinone): M673_04260, M673_23350; NAD(P)H dehydrogenase (quinone): M673_12070; NAD(P)H dehydrogenase (quinone): M673_07080.
  NAD+ => NADP+. ATP + NAD+ <=> ADP + NADP+ (R00104, EC 2.7.1.23). Catalysed by NAD+ kinase: M673_10900.
  Dihydrofolate <=> Folate. Dihydrofolate + NAD+ <=> Folate + NADH + H+ (R02235, EC 1.5.1.3). Catalysed by dihydrofolate reductase: M673_14305.
  Folate => Tetrahydrofolate. Tetrahydrofolate + 2 NAD+ <=> Folate + 2 NADH + 2 H+ (R00937, EC 1.5.1.3). Catalysed by dihydrofolate reductase: M673_14305.
  Tetrahydrofolate <=> THF-L-glutamate. ATP + Tetrahydrofolate + L-Glutamate <=> ADP + Orthophosphate + THF-L-glutamate (R00942, EC 6.3.2.17). Catalysed by dihydrofolate synthase / folylpolyglutamate synthase: M673_00130.
  Folate => Tetrahydrofolate. Tetrahydrofolate + 2 NADP+ <=> Folate + 2 NADPH + 2 H+ (R00940, EC 1.5.1.3). Catalysed by dihydrofolate reductase: M673_14305.
  Dihydrofolate <=> Folate. Dihydrofolate + NADP+ <=> Folate + NADPH + H+ (R02236, EC 1.5.1.3). Catalysed by dihydrofolate reductase: M673_14305.
  UDP-glucuronate <=> UDP-D-galacturonate (R01385, EC 5.1.3.6). Catalysed by UDP-glucuronate 4-epimerase: M673_05855.
  Thiamine => 5-(2-Hydroxyethyl)-4-methylthiazole + 4-Amino-5-hydroxymethyl-2-methylpyrimidine. Thiamine + H2O <=> 4-Amino-5-hydroxymethyl-2-methylpyrimidine + 5-(2-Hydroxyethyl)-4-methylthiazole + H+ (R02133, EC 3.5.99.2). Catalysed by thiaminase (transcriptional activator TenA): M673_00715, M673_00720.
  4-Amino-5-hydroxymethyl-2-methylpyrimidine => 4-Amino-2-methyl-5-(phosphooxymethyl)pyrimidine. ATP + 4-Amino-5-hydroxymethyl-2-methylpyrimidine <=> ADP + 4-Amino-2-methyl-5-(phosphooxymethyl)pyrimidine (R03471, EC 2.7.1.49). Catalysed by hydroxymethylpyrimidine/phosphomethylpyrimidine kinase: M673_00710.
  Enzyme N6-(dihydrolipoyl)lysine <=> Enzyme N6-(lipoyl)lysine. Enzyme N6-(dihydrolipoyl)lysine + NAD+ <=> Enzyme N6-(lipoyl)lysine + NADH + H+ (R07618, EC 1.8.1.4). Catalysed by dihydrolipoyl dehydrogenase: M673_02475, M673_11275.
  Pyridoxal <=> Pyridoxal phosphate. ATP + Pyridoxal <=> ADP + Pyridoxal phosphate (R00174, EC 2.7.1.35). Catalysed by pyridoxine kinase: M673_02420.
  L-Methionine => S-Adenosyl-L-methionine. Orthophosphate + Diphosphate + S-Adenosyl-L-methionine <=> ATP + L-Methionine + H2O (R00177, EC 2.5.1.6). Catalysed by S-adenosylmethionine synthetase: M673_01005.
  Nicotinamide => Nicotinate. Nicotinamide + H2O <=> Nicotinate + Ammonia (R01268, EC 3.5.1.19). Catalysed by nicotinamidase/pyrazinamidase: M673_13850.
  Nicotinate => Nicotinate D-ribonucleotide. Nicotinate D-ribonucleotide + Diphosphate + ADP + Orthophosphate <=> Nicotinate + 5-Phospho-alpha-D-ribose 1-diphosphate + ATP + H2O + H+ (R01724, EC 6.3.4.21). Catalysed by nicotinate phosphoribosyltransferase: M673_05270.
  Cob(I)alamin => Cobamide coenzyme. ATP + Cob(I)alamin <=> Triphosphate + Cobamide coenzyme (R01492, EC 2.5.1.17). Catalysed by cob(I)alamin adenosyltransferase: M673_16805; cob(I)alamin adenosyltransferase: M673_03495.
  Pyridoxine <=> Pyridoxine phosphate. ATP + Pyridoxine <=> ADP + Pyridoxine phosphate (R01909, EC 2.7.1.35). Catalysed by pyridoxine kinase: M673_02420.
  L-Cysteine => [Enzyme]-S-sulfanylcysteine. [Enzyme]-cysteine + L-Cysteine <=> [Enzyme]-S-sulfanylcysteine + L-Alanine (R07460, EC 2.8.1.7). Catalysed by cysteine desulfurase: M673_11500.
  Reduced FMN => Dimethylbenzimidazole. Reduced FMN + Oxygen <=> Dimethylbenzimidazole + D-Erythrose 4-phosphate + H2O (R09083, EC 1.13.11.79). Catalysed by 5,6-dimethylbenzimidazole synthase: M673_15105.
  7,8-Dihydrobiopterin => Tetrahydrobiopterin. Tetrahydrobiopterin + NADP+ <=> 7,8-Dihydrobiopterin + NADPH + H+ (R11765, EC 1.5.1.3). Catalysed by dihydrofolate reductase: M673_14305.
  THF-polyglutamate <=> THF-polyglutamate. ATP + THF-polyglutamate(n) + L-Glutamate <=> ADP + Orthophosphate + THF-polyglutamate(n+1) (R04241, EC 6.3.2.17). Catalysed by dihydrofolate synthase / folylpolyglutamate synthase: M673_00130.

## Other genes on the map
  M673_10355: hypothetical protein [K00950; EC 2.7.6.3]

## Modules complete in this genome
  Adenine ribonucleotide biosynthesis, IMP => ADP,ATP (M00049)
  Pyrimidine ribonucleotide biosynthesis, UMP => UDP/UTP,CDP/CTP (M00052)
  C1-unit interconversion, prokaryotes (M00140)
  Glutathione biosynthesis, glutamate => glutathione (M00118)
  Coenzyme A biosynthesis, pantothenate => CoA (M00120)
  Lipoic acid biosynthesis, plants and bacteria, octanoyl-ACP => dihydrolipoyl-E2/H (M00881)
  Molybdenum cofactor biosynthesis, GTP => molybdenum cofactor (M00880)
